A KEGG organism pathway
Organism: Bacillus thuringiensis Bt407 (Prokaryotes > Bacteria > Bacilli > Bacillus)
Derived from the reference map by orthology, which does not show that the pathway is active here.

Reactions:
- 4-Methylcatechol => 2-Hydroxy-5-methyl-cis,cis-muconic semialdehyde. 4-Methylcatechol + Oxygen <=> 2-Hydroxy-5-methyl-cis,cis-muconic semialdehyde (R05295, EC 1.13.11.2). Catalysed by catechol 2,3-dioxygenase: catE1 (BTB_c36050), catE2 (BTB_c45000).
- 2-Hydroxy-5-methyl-cis,cis-muconate <=> 2-Oxo-5-methyl-cis-muconate (R05389, EC 5.3.2.6). Catalysed by 4-oxalocrotonate tautomerase: BTB_c34540, BTB_c55780.
- 2,3-Dihydroxytoluene => 2-Hydroxy-6-keto-2,4-heptadienoate. 2,3-Dihydroxytoluene + Oxygen <=> 2-Hydroxy-6-keto-2,4-heptadienoate (R04089, EC 1.13.11.2). Catalysed by catechol 2,3-dioxygenase: catE1, catE2.

This pathway is Xylene degradation - Bacillus thuringiensis Bt407.
KEGG pathway btg00622
Class: Metabolism > Xenobiotics biodegradation and metabolism
